One subsystem of Lactobacillus mucosae strain KHPC15 (Tjmoutinho/Lactobacillus), a genome-scale metabolic model of Limosilactobacillus mucosae: 5 reactions and 11 genes.
The model file names no subsystems; reactions are grouped by the subsystem or pathway that their identifiers have in BiGG, VMH, KEGG or MetaCyc, so a group may be only a fragment of its pathway.

1. glycerol:NAD+ 2-oxidoreductase, EC 1.1.1.6
   NAD + Glycerol <-> NADH + H+ + Glycerone  (cytosol)
   Genes: (97478_._22_._peg_._1568 or 97478_._22_._peg_._434) or (97478_._22_._peg_._1568 or 97478_._22_._peg_._434)

2. ATP:glycerol 3-phosphotransferase, EC 2.7.1.30
   ATP + Glycerol <-> ADP + H+ + Glycerol-3-phosphate  (cytosol)
   Genes: 97478_._22_._peg_._1754

3. Glycerol:NAD+ oxidoreductase, EC 1.1.1.-, 1.1.1.1, 1.1.1.21
   NAD + Glycerol <-> NADH + H+ + D-Glyceraldehyde  (cytosol)
   Genes: 97478_._22_._peg_._1251 or 97478_._22_._peg_._1442 or 97478_._22_._peg_._309 or 97478_._22_._peg_._535 or 97478_._22_._peg_._905

4. propane-1,3-diol:NAD+ 1-oxidoreductase, EC 1.1.1.202
   NAD + 1,3-Propanediol <-> NADH + H+ + 3-Hydroxypropanal  (cytosol)
   Genes: (97478_._22_._peg_._1645 or 97478_._22_._peg_._1646) or (97478_._22_._peg_._1645 or 97478_._22_._peg_._1646)

5. Digalactosyl-diacylglycerol galactohydrolase, EC 3.2.1.22
   H2O + DGDG <-> Galactose + MGDG  (cytosol)
   Genes: 97478_._22_._peg_._467

Genes: 97478_._22_._peg_._1568, 97478_._22_._peg_._434, 97478_._22_._peg_._1754, 97478_._22_._peg_._1251, 97478_._22_._peg_._1442, 97478_._22_._peg_._309, 97478_._22_._peg_._535, 97478_._22_._peg_._905, 97478_._22_._peg_._1645, 97478_._22_._peg_._1646, 97478_._22_._peg_._467

Subsystem: Glycerolipid metabolism